Pathway: Biosynthesis of amino acids - Bos indicus (zebu cattle)
KEGG pathway biu01230
Organism: Bos indicus (zebu cattle) (Eukaryotes > Animals > Mammals > Artiodactyla)
Projected from a reference pathway through KEGG orthologs, so not all of it need apply to this organism.
Class: Pathway map

[Glycolysis, core module involving three-carbon compounds (module M00002, complete in this genome)]
Step 1: Glycerone phosphate <=> D-Glyceraldehyde 3-phosphate. D-Glyceraldehyde 3-phosphate <=> Glycerone phosphate (R01015, EC 5.3.1.1). Catalysed by triosephosphate isomerase (TIM): TPI1 (109558916).
Step 2: D-Glyceraldehyde 3-phosphate <=> 3-Phospho-D-glyceroyl phosphate. D-Glyceraldehyde 3-phosphate + Orthophosphate + NAD+ <=> 3-Phospho-D-glyceroyl phosphate + NADH + H+ (R01061, EC 1.2.1.12). Catalysed by glyceraldehyde 3-phosphate dehydrogenase (phosphorylating): GAPDH (109558933), 109559721.
Step 3: 3-Phospho-D-glyceroyl phosphate <=> 3-Phospho-D-glycerate. ATP + 3-Phospho-D-glycerate <=> ADP + 3-Phospho-D-glyceroyl phosphate (R01512, EC 2.7.2.3). Catalysed by phosphoglycerate kinase: PGK2 (109576797).
Step 4: 3-Phospho-D-glycerate <=> 2-Phospho-D-glycerate. 2-Phospho-D-glycerate <=> 3-Phospho-D-glycerate (R01518, EC 5.4.2.11). Catalysed by 2,3-bisphosphoglycerate-dependent phosphoglycerate mutase: PGAM1 (109553097), 109562951, PGAM2 (109576180).
Step 5: 2-Phospho-D-glycerate <=> Phosphoenolpyruvate. 2-Phospho-D-glycerate <=> Phosphoenolpyruvate + H2O (R00658, EC 4.2.1.11). Catalysed by enolase 1/2/3: ENO2 (109558913), ENO1 (109570481), ENO3 (109573780); enolase 4: ENO4 (109553039).
Step 6: Phosphoenolpyruvate => Pyruvate. ATP + Pyruvate <=> ADP + Phosphoenolpyruvate (R00200, EC 2.7.1.40). Catalysed by pyruvate kinase: PKM (109564738); pyruvate kinase isozymes R/L: PKLR (109553613).

[Urea cycle (module M00029, complete in this genome)]
Step 1: Ammonia => Carbamoyl phosphate. 2 ATP + Ammonia + CO2 + H2O <=> 2 ADP + Orthophosphate + Carbamoyl phosphate (R00149, EC 6.3.4.16). Catalysed by carbamoyl-phosphate synthase (ammonia): CPS1 (109570387).
Step 2: Carbamoyl phosphate + L-Ornithine => L-Citrulline. Carbamoyl phosphate + L-Ornithine <=> Orthophosphate + L-Citrulline (R01398, EC 2.1.3.3). Catalysed by ornithine carbamoyltransferase: OTC (109555434).
Step 3: L-Citrulline + L-Aspartate => N-(L-Arginino)succinate. ATP + L-Citrulline + L-Aspartate <=> AMP + Diphosphate + N-(L-Arginino)succinate (R01954, EC 6.3.4.5). Catalysed by argininosuccinate synthase: ASS1 (109566550).
Step 4: N-(L-Arginino)succinate => L-Arginine + Fumarate. N-(L-Arginino)succinate <=> Fumarate + L-Arginine (R01086, EC 4.3.2.1). Catalysed by argininosuccinate lyase: ASL (109578455).
Step 5: L-Arginine => L-Ornithine + Urea. L-Arginine + H2O <=> L-Ornithine + Urea (R00551, EC 3.5.3.1). Catalysed by arginase: ARG1 (109563945), ARG2 (109565272).

[Citrate cycle, first carbon oxidation, oxaloacetate => 2-oxoglutarate (module M00010, complete in this genome)]
Step 1: Oxaloacetate + Acetyl-CoA => Citrate. Citrate + CoA <=> Acetyl-CoA + H2O + Oxaloacetate (R00351, EC 2.3.3.1). Catalysed by citrate synthase: CS (109559362), 109564428.
Step 2: Citrate => Isocitrate. Citrate <=> cis-Aconitate + H2O (R01325, EC 4.2.1.3). Catalysed by aconitate hydratase: ACO2 (109559863), ACO1 (109562819). Then: Isocitrate <=> cis-Aconitate + H2O (R01900, EC 4.2.1.3). Catalysed by aconitate hydratase: ACO2, ACO1. Alternatively: Citrate <=> Isocitrate (R01324, EC 4.2.1.3). Catalysed by aconitate hydratase: ACO2, ACO1.
Step 3: Isocitrate => 2-Oxoglutarate. Isocitrate + NADP+ <=> Oxalosuccinate + NADPH + H+ (R01899, EC 1.1.1.42). Catalysed by isocitrate dehydrogenase: IDH1 (109570259). Then: Oxalosuccinate <=> 2-Oxoglutarate + CO2 (R00268, EC 1.1.1.42). Catalysed by isocitrate dehydrogenase: IDH1. Alternatively: Isocitrate + NADP+ <=> 2-Oxoglutarate + CO2 + NADPH + H+ (R00267, EC 1.1.1.42). Catalysed by isocitrate dehydrogenase: IDH1. Alternatively: Isocitrate + NAD+ <=> 2-Oxoglutarate + CO2 + NADH + H+ (R00709, EC 1.1.1.41). Catalysed by isocitrate dehydrogenase (NAD+): IDH3G (109555187), IDH3B (109567214), IDH3A (109575516).

[Serine biosynthesis, glycerate-3P => serine (module M00020, complete in this genome)]
Step 1: 3-Phospho-D-glycerate <=> 3-Phosphonooxypyruvate. 3-Phospho-D-glycerate + NAD+ <=> 3-Phosphonooxypyruvate + NADH + H+ (R01513, EC 1.1.1.95). Catalysed by D-3-phosphoglycerate dehydrogenase / 2-oxoglutarate reductase: PHGDH (109555856).
Step 2: 3-Phosphonooxypyruvate <=> O-Phospho-L-serine. O-Phospho-L-serine + 2-Oxoglutarate <=> 3-Phosphonooxypyruvate + L-Glutamate (R04173, EC 2.6.1.52). Catalysed by phosphoserine aminotransferase: PSAT1 (109562981).
Step 3: O-Phospho-L-serine => L-Serine. O-Phospho-L-serine + H2O <=> L-Serine + Orthophosphate (R00582, EC 3.1.3.3). Catalysed by phosphoserine phosphatase: PSPH (109578250).

[Proline biosynthesis, glutamate => proline (module M00015, complete in this genome)]
Step 1: L-Glutamate => L-Glutamyl 5-phosphate. ATP + L-Glutamate <=> ADP + L-Glutamyl 5-phosphate (R00239, EC 2.7.2.11). Catalysed by delta-1-pyrroline-5-carboxylate synthetase: ALDH18A1 (109553034).
Step 2: L-Glutamyl 5-phosphate => L-Glutamate 5-semialdehyde. L-Glutamate 5-semialdehyde + Orthophosphate + NADP+ <=> L-Glutamyl 5-phosphate + NADPH + H+ (R03313, EC 1.2.1.41). Catalysed by delta-1-pyrroline-5-carboxylate synthetase: ALDH18A1.
Step 3: L-Glutamate 5-semialdehyde => (S)-1-Pyrroline-5-carboxylate. L-Glutamate 5-semialdehyde <=> (S)-1-Pyrroline-5-carboxylate + H2O (R03314). Non-enzymatic.
Step 4: (S)-1-Pyrroline-5-carboxylate => L-Proline. L-Proline + NADP+ <=> (S)-1-Pyrroline-5-carboxylate + NADPH + H+ (R01251, EC 1.5.1.2). Catalysed by pyrroline-5-carboxylate reductase: PYCR3 (109568388), PYCR2 (109570685), PYCR1 (109574410).

[Cysteine biosynthesis, homocysteine + serine => cysteine (module M00338, complete in this genome)]
Step 1: L-Serine + L-Homocysteine => L-Cystathionine. L-Serine + L-Homocysteine <=> L-Cystathionine + H2O (R01290, EC 4.2.1.22). Catalysed by cystathionine beta-synthase: CBS (109560704).
Step 2: L-Cystathionine => L-Cysteine. L-Cystathionine + H2O <=> L-Cysteine + Ammonia + 2-Oxobutanoate (R01001, EC 4.4.1.1). Catalysed by cystathionine gamma-lyase: CTH (109556843), 109561076.

[Pentose phosphate pathway, non-oxidative phase, fructose-6P => ribose-5P (module M00007, partly present)]
Step 1: D-Fructose 6-phosphate + D-Glyceraldehyde 3-phosphate <=> D-Erythrose 4-phosphate + D-Xylulose 5-phosphate (R01067, EC 2.2.1.1). Catalysed by transketolase: TKTL1 (109555534), TKTL2 (109560201), TKT (109576295).
Step 2: D-Erythrose 4-phosphate + D-Fructose 6-phosphate <=> Sedoheptulose 7-phosphate + D-Glyceraldehyde 3-phosphate. Reaction R08575. No gene is listed for this step.
Step 3: Sedoheptulose 7-phosphate + D-Glyceraldehyde 3-phosphate <=> D-Ribose 5-phosphate + D-Xylulose 5-phosphate (R01641, EC 2.2.1.1). Catalysed by transketolase: TKTL1, TKTL2, TKT.
Step 4: D-Xylulose 5-phosphate <=> D-Ribulose 5-phosphate. D-Ribulose 5-phosphate <=> D-Xylulose 5-phosphate (R01529, EC 5.1.3.1). Catalysed by ribulose-phosphate 3-epimerase: RPE (109570320).
Step 5: D-Ribulose 5-phosphate <=> D-Ribose 5-phosphate. D-Ribose 5-phosphate <=> D-Ribulose 5-phosphate (R01056, EC 5.3.1.6). Catalysed by ribose 5-phosphate isomerase A: RPIA (109566144).

[Further reactions]
* 3-Methyl-2-oxobutanoic acid <=> L-Valine. L-Valine + 2-Oxoglutarate <=> 3-Methyl-2-oxobutanoic acid + L-Glutamate (R01214, EC 2.6.1.42). Catalysed by branched-chain amino acid aminotransferase: BCAT1 (109559586), BCAT2 (109572623).
* (S)-3-Methyl-2-oxopentanoic acid <=> L-Isoleucine. L-Isoleucine + 2-Oxoglutarate <=> (S)-3-Methyl-2-oxopentanoic acid + L-Glutamate (R02199, EC 2.6.1.42). Catalysed by branched-chain amino acid aminotransferase: BCAT1, BCAT2.
* L-Homocysteine => L-Methionine. 5-Methyltetrahydrofolate + L-Homocysteine <=> Tetrahydrofolate + L-Methionine (R00946, EC 2.1.1.13). Catalysed by 5-methyltetrahydrofolate--homocysteine methyltransferase: MTR (109553775).
* L-Glutamate => N-Acetyl-L-glutamate. Acetyl-CoA + L-Glutamate <=> CoA + N-Acetyl-L-glutamate (R00259, EC 2.3.1.1). Catalysed by N-acetylglutamate synthase: NAGS (109574152).
* L-Threonine => 2-Oxobutanoate. L-Threonine <=> 2-Oxobutanoate + Ammonia (R00996, EC 4.3.1.19). Catalysed by L-serine/L-threonine ammonia-lyase: SDS (109571500), SDSL (109571565).
* L-Methionine => S-Adenosyl-L-methionine. Orthophosphate + Diphosphate + S-Adenosyl-L-methionine <=> ATP + L-Methionine + H2O (R00177, EC 2.5.1.6). Catalysed by S-adenosylmethionine synthetase: MAT1A (109553866), MAT2B (109562278), MAT2A (109566175).
* N-Acetylornithine => L-Ornithine. N-Acetylornithine + H2O <=> Acetate + L-Ornithine (R00669, EC 3.5.1.14). Catalysed by aminoacylase: ACY1 (109576040).
* D-Fructose 6-phosphate <=> D-Fructose 1,6-bisphosphate. ATP + D-Fructose 6-phosphate <=> ADP + D-Fructose 1,6-bisphosphate (R00756, EC 2.7.1.11). Catalysed by 6-phosphofructokinase 1: PFKM (109559166), PFKL (109561060), PFKP (109568096).
* D-Fructose 1,6-bisphosphate <=> D-Glyceraldehyde 3-phosphate. D-Fructose 1,6-bisphosphate <=> Glycerone phosphate + D-Glyceraldehyde 3-phosphate (R01068, EC 4.1.2.13). Catalysed by fructose-bisphosphate aldolase, class I: ALDOB (109563303), ALDOC (109574465), ALDOA (109578462).
* Phenylpyruvate => L-Phenylalanine. L-Phenylalanine + 2-Oxoglutarate <=> Phenylpyruvate + L-Glutamate (R00694, EC 2.6.1.1). Catalysed by aspartate aminotransferase, cytoplasmic: GOT1 (109553071), GOT1L1 (109553265); aspartate aminotransferase, mitochondrial: GOT2 (109572539).
* 3-(4-Hydroxyphenyl)pyruvate => L-Tyrosine. L-Tyrosine + 2-Oxoglutarate <=> 3-(4-Hydroxyphenyl)pyruvate + L-Glutamate (R00734, EC 2.6.1.1). Catalysed by aspartate aminotransferase, cytoplasmic: GOT1, GOT1L1; aspartate aminotransferase, mitochondrial: GOT2.
* D-Ribose 5-phosphate => 5-Phospho-alpha-D-ribose 1-diphosphate. ATP + D-Ribose 5-phosphate <=> AMP + 5-Phospho-alpha-D-ribose 1-diphosphate (R01049, EC 2.7.6.1). Catalysed by ribose-phosphate pyrophosphokinase: PRPS2 (109555425), PRPS1L1 (109558073), PRPS1 (109564083).
* Pyruvate => Oxaloacetate. ATP + Pyruvate + HCO3- <=> ADP + Orthophosphate + Oxaloacetate (R00344, EC 6.4.1.1). Catalysed by pyruvate carboxylase: PC (109554363).
* L-Aspartate <=> Oxaloacetate. L-Aspartate + 2-Oxoglutarate <=> Oxaloacetate + L-Glutamate (R00355, EC 2.6.1.1). Catalysed by aspartate aminotransferase, cytoplasmic: GOT1, GOT1L1; aspartate aminotransferase, mitochondrial: GOT2.
* L-Aspartate => L-Asparagine. ATP + L-Aspartate + L-Glutamine + H2O <=> AMP + Diphosphate + L-Asparagine + L-Glutamate (R00578, EC 6.3.5.4). Catalysed by asparagine synthase (glutamine-hydrolysing): ASNS (109558235).
* L-Glutamate => L-Glutamine. ATP + L-Glutamate + Ammonia <=> ADP + Orthophosphate + L-Glutamine (R00253, EC 6.3.1.2). Catalysed by glutamine synthetase: GLUL (109570357).
* L-Threonine <=> Glycine. L-Threonine <=> Glycine + Acetaldehyde (R00751, EC 4.1.2.48). Catalysed by threonine aldolase: 109574286.
* Glycine <=> L-Serine. 5,10-Methylenetetrahydrofolate + Glycine + H2O <=> Tetrahydrofolate + L-Serine (R00945, EC 2.1.2.1). Catalysed by glycine hydroxymethyltransferase: SHMT2 (109559331), SHMT1 (109573578).
* L-Serine => Pyruvate. L-Serine <=> Pyruvate + Ammonia (R00220, EC 4.3.1.17, 4.3.1.19). Catalysed by L-serine/L-threonine ammonia-lyase: SDS, SDSL.
* 2-Oxoglutarate <=> L-Glutamate. L-Alanine + 2-Oxoglutarate <=> Pyruvate + L-Glutamate (R00258, EC 2.6.1.2). Catalysed by alanine transaminase: GPT (109568354), GPT2 (109572545).
* (S)-1-Pyrroline-5-carboxylate => L-Proline. L-Proline + NAD+ <=> (S)-1-Pyrroline-5-carboxylate + NADH + H+ (R01248, EC 1.5.1.2). Catalysed by pyrroline-5-carboxylate reductase: PYCR3, PYCR2, PYCR1.
* L-Phenylalanine => L-Tyrosine. Tetrahydrobiopterin + L-Phenylalanine + Oxygen <=> Dihydrobiopterin + L-Tyrosine + H2O (R01795, EC 1.14.16.1). Catalysed by phenylalanine-4-hydroxylase: PAH (109559451).
* L-Leucine <=> 4-Methyl-2-oxopentanoate. L-Leucine + 2-Oxoglutarate <=> 4-Methyl-2-oxopentanoate + L-Glutamate (R01090, EC 2.6.1.42). Catalysed by branched-chain amino acid aminotransferase: BCAT1, BCAT2.

[Modules complete in this genome]
* Serine biosynthesis, glycerate-3P => serine (M00020)
* Urea cycle (M00029)
* Cysteine biosynthesis, homocysteine + serine => cysteine (M00338)
* Citrate cycle, first carbon oxidation, oxaloacetate => 2-oxoglutarate (M00010)
* Glycolysis, core module involving three-carbon compounds (M00002)
* PRPP biosynthesis, ribose-5P => PRPP (M00005)
* Proline biosynthesis, glutamate => proline (M00015)
* Arginine biosynthesis, ornithine => arginine (M00844)
